# Microbial metabolism in diverse environments - Corynebacterium glutamicum MB001 (part 1 of 2)
KEGG pathway cgm01120
Organism: Corynebacterium glutamicum MB001 (Prokaryotes > Bacteria > Actinomycetota > Corynebacterium)
Genes are placed on KEGG's reference pathway by orthology. The organism may not use every step.
Class: Pathway map

## Pentose phosphate pathway (Pentose phosphate cycle) (module M00004, complete in this genome)
1) beta-D-Glucose 6-phosphate <=> D-Glucono-1,5-lactone 6-phosphate. beta-D-Glucose 6-phosphate + NADP+ <=> D-Glucono-1,5-lactone 6-phosphate + NADPH + H+ (R02736, EC 1.1.1.363, 1.1.1.49). Catalysed by glucose-6-phosphate 1-dehydrogenase: zwf (cgp_1778). Alternatively: beta-D-Glucose 6-phosphate + NAD+ <=> D-Glucono-1,5-lactone 6-phosphate + NADH + H+ (R10907, EC 1.1.1.363). Catalysed by glucose-6-phosphate 1-dehydrogenase: zwf.
2) D-Glucono-1,5-lactone 6-phosphate <=> 6-Phospho-D-gluconate. D-Glucono-1,5-lactone 6-phosphate + H2O <=> 6-Phospho-D-gluconate (R02035, EC 3.1.1.31). Catalysed by 6-phosphogluconolactonase: pgl (cgp_1780).
3) 6-Phospho-D-gluconate <=> D-Ribulose 5-phosphate. 6-Phospho-D-gluconate + NADP+ <=> D-Ribulose 5-phosphate + CO2 + NADPH + H+ (R01528, EC 1.1.1.44). Catalysed by 6-phosphogluconate dehydrogenase: gnd (cgp_1643). Alternatively: 6-Phospho-D-gluconate + NAD+ <=> D-Ribulose 5-phosphate + CO2 + NADH + H+ (R10221, EC 1.1.1.343). Catalysed by 6-phosphogluconate dehydrogenase: gnd.
4) D-Ribulose 5-phosphate <=> D-Xylulose 5-phosphate (R01529, EC 5.1.3.1). Catalysed by ribulose-phosphate 3-epimerase: rpe (cgp_1801).
5) From the product of step 3: D-Ribulose 5-phosphate <=> D-Ribose 5-phosphate. D-Ribose 5-phosphate <=> D-Ribulose 5-phosphate (R01056, EC 5.3.1.6). Catalysed by ribose 5-phosphate isomerase B: rpi (cgp_2658).
6) D-Ribose 5-phosphate + D-Xylulose 5-phosphate <=> Sedoheptulose 7-phosphate + D-Glyceraldehyde 3-phosphate. Sedoheptulose 7-phosphate + D-Glyceraldehyde 3-phosphate <=> D-Ribose 5-phosphate + D-Xylulose 5-phosphate (R01641, EC 2.2.1.1). Catalysed by transketolase: tkt (cgp_1774).
7) Sedoheptulose 7-phosphate + D-Glyceraldehyde 3-phosphate <=> D-Erythrose 4-phosphate + D-Fructose 6-phosphate (R08575, EC 2.2.1.2). Catalysed by transaldolase: tal (cgp_1776).
8) D-Erythrose 4-phosphate + D-Xylulose 5-phosphate <=> D-Fructose 6-phosphate + D-Glyceraldehyde 3-phosphate. D-Fructose 6-phosphate + D-Glyceraldehyde 3-phosphate <=> D-Erythrose 4-phosphate + D-Xylulose 5-phosphate (R01067, EC 2.2.1.1). Catalysed by transketolase: tkt.
9) D-Fructose 6-phosphate <=> alpha-D-Glucose 6-phosphate. alpha-D-Glucose 6-phosphate <=> D-Fructose 6-phosphate (R13199, EC 5.3.1.9). Catalysed by glucose-6-phosphate isomerase: pgi (cgp_0973).
10) alpha-D-Glucose 6-phosphate <=> beta-D-Glucose 6-phosphate (R02739, EC 5.1.3.15, 5.3.1.9). Catalysed by glucose-6-phosphate 1-epimerase: cgp_2558; glucose-6-phosphate isomerase: pgi.

## Benzoate degradation, benzoate => catechol / methylbenzoate => methylcatechol (module M00551, complete in this genome)
1) Benzoate <=> (1R,6S)-1,6-Dihydroxycyclohexa-2,4-diene-1-carboxylate. Benzoate + NADH + H+ + Oxygen <=> (1R,6S)-1,6-Dihydroxycyclohexa-2,4-diene-1-carboxylate + NAD+ (R05621, EC 1.14.12.10). Catalysed by benzoate/toluate 1,2-dioxygenase subunit alpha: benA (cgp_2637); benzoate/toluate 1,2-dioxygenase subunit beta: cgp_2638; benzoate/toluate 1,2-dioxygenase reductase component: benC (cgp_2639).
2) (1R,6S)-1,6-Dihydroxycyclohexa-2,4-diene-1-carboxylate <=> Catechol. (1R,6S)-1,6-Dihydroxycyclohexa-2,4-diene-1-carboxylate + NAD+ <=> Catechol + NADH + CO2 + H+ (R00813, EC 1.3.1.25). Catalysed by dihydroxycyclohexadiene carboxylate dehydrogenase: benD (cgp_2640).
3) New starting compound: Toluate <=> cis-1,2-Dihydroxy-4-methylcyclohexa-3,5-diene-1-carboxylate. Toluate + Oxygen + NADH + H+ <=> cis-1,2-Dihydroxy-4-methylcyclohexa-3,5-diene-1-carboxylate + NAD+ (R05290, EC 1.14.12.-). Catalysed by benzoate/toluate 1,2-dioxygenase subunit alpha: benA; benzoate/toluate 1,2-dioxygenase subunit beta: cgp_2638; benzoate/toluate 1,2-dioxygenase reductase component: benC.
4) cis-1,2-Dihydroxy-4-methylcyclohexa-3,5-diene-1-carboxylate <=> 4-Methylcatechol. cis-1,2-Dihydroxy-4-methylcyclohexa-3,5-diene-1-carboxylate + NAD+ <=> 4-Methylcatechol + CO2 + NADH + H+ (R05292, EC 1.3.1.67). Catalysed by dihydroxycyclohexadiene carboxylate dehydrogenase: benD.
5) New starting compound: o-Toluate <=> 1,2-Dihydroxy-6-methylcyclohexa-3,5-dienecarboxylate. o-Toluate + Oxygen + NADH + H+ <=> 1,2-Dihydroxy-6-methylcyclohexa-3,5-dienecarboxylate + NAD+ (R05428, EC 1.14.12.-). Catalysed by benzoate/toluate 1,2-dioxygenase subunit alpha: benA; benzoate/toluate 1,2-dioxygenase subunit beta: cgp_2638; benzoate/toluate 1,2-dioxygenase reductase component: benC.
6) 1,2-Dihydroxy-6-methylcyclohexa-3,5-dienecarboxylate <=> 2,3-Dihydroxytoluene. 1,2-Dihydroxy-6-methylcyclohexa-3,5-dienecarboxylate + NAD+ <=> 2,3-Dihydroxytoluene + NADH + CO2 + H+ (R05314, EC 1.3.1.68). Catalysed by dihydroxycyclohexadiene carboxylate dehydrogenase: benD.
7) New starting compound: m-Methylbenzoate <=> 1,6-Dihydroxy-5-methylcyclohexa-2,4-dienecarboxylate. m-Methylbenzoate + NADH + Oxygen + H+ <=> 1,6-Dihydroxy-5-methylcyclohexa-2,4-dienecarboxylate + NAD+ (R05665, EC 1.14.12.-). Catalysed by benzoate/toluate 1,2-dioxygenase subunit alpha: benA; benzoate/toluate 1,2-dioxygenase subunit beta: cgp_2638; benzoate/toluate 1,2-dioxygenase reductase component: benC.
8) 1,6-Dihydroxy-5-methylcyclohexa-2,4-dienecarboxylate <=> 2,3-Dihydroxytoluene. 1,6-Dihydroxy-5-methylcyclohexa-2,4-dienecarboxylate + NAD+ <=> 2,3-Dihydroxytoluene + CO2 + NADH + H+ (R05309, EC 1.3.1.-). Catalysed by dihydroxycyclohexadiene carboxylate dehydrogenase: benD.

## Methylcitrate cycle (module M00982, complete in this genome)
1) Oxaloacetate + Propanoyl-CoA <=> 2-Methylcitrate. 2-Methylcitrate + CoA <=> Propanoyl-CoA + Oxaloacetate + H2O (R00931, EC 2.3.3.5). Catalysed by 2-methylcitrate synthase: prpC2 (cgp_0762), prpC1 (cgp_0798).
2) 2-Methylcitrate <=> 2-Methyl-trans-aconitate. Reaction R11263. No gene is listed for this step.
3) 2-Methyl-trans-aconitate <=> (Z)-But-2-ene-1,2,3-tricarboxylate. Reaction R11264. No gene is listed for this step.
* Alternative to steps 2-3: 2-Methylcitrate <=> (Z)-But-2-ene-1,2,3-tricarboxylate. 2-Methylcitrate <=> (Z)-But-2-ene-1,2,3-tricarboxylate + H2O (R04424, EC 4.2.1.79). Catalysed by 2-methylcitrate dehydratase: prpD2 (cgp_0759), prpD1 (cgp_0796), cgp_2796.
4) (Z)-But-2-ene-1,2,3-tricarboxylate <=> (2S,3R)-3-Hydroxybutane-1,2,3-tricarboxylate. (2S,3R)-3-Hydroxybutane-1,2,3-tricarboxylate <=> (Z)-But-2-ene-1,2,3-tricarboxylate + H2O (R04425, EC 4.2.1.99). Catalysed by aconitate hydratase A / 2-methylisocitrate dehydratase: acn (cgp_1737).
5) (2S,3R)-3-Hydroxybutane-1,2,3-tricarboxylate <=> Succinate. (2S,3R)-3-Hydroxybutane-1,2,3-tricarboxylate <=> Pyruvate + Succinate (R00409, EC 4.1.3.30). Catalysed by isocitrate/methylisocitrate lyase: cgp_0127, aceA (cgp_2560); methylisocitrate lyase: prpB2 (cgp_0760), prpB1 (cgp_0797).
6) Succinate <=> Fumarate. Quinone + Succinate <=> Hydroquinone + Fumarate (R02164, EC 1.3.5.1). Catalysed by succinate dehydrogenase flavoprotein subunit: sdhA (cgp_0446); succinate dehydrogenase iron-sulfur subunit: sdhB (cgp_0447); succinate dehydrogenase cytochrome b subunit: sdhCD (cgp_0445).
7) Fumarate <=> (S)-Malate. (S)-Malate <=> Fumarate + H2O (R01082, EC 4.2.1.2). Catalysed by fumarate hydratase, class II: fum (cgp_1145).
8) (S)-Malate <=> Oxaloacetate. (S)-Malate + NAD+ <=> Oxaloacetate + NADH + H+ (R00342, EC 1.1.1.37). Catalysed by malate dehydrogenase: mdh (cgp_2613). Alternatively: (S)-Malate + Quinone <=> Oxaloacetate + Hydroquinone (R00361, EC 1.1.5.4). Catalysed by malate dehydrogenase (quinone): mqo (cgp_2192).

## Catechol ortho-cleavage, catechol => 3-oxoadipate (module M00568, complete in this genome)
1) Catechol <=> cis,cis-Muconate. Catechol + Oxygen <=> cis,cis-Muconate (R00817, EC 1.13.11.1). Catalysed by catechol 1,2-dioxygenase: catA (cgp_2636).
2) cis,cis-Muconate <=> (S)-5-Oxo-2,5-dihydrofuran-2-acetate (R06989, EC 5.5.1.1). Catalysed by muconate cycloisomerase: catB (cgp_2635).
3) (S)-5-Oxo-2,5-dihydrofuran-2-acetate <=> 2-Oxo-2,3-dihydrofuran-5-acetate (R06990, EC 5.3.3.4). Catalysed by muconolactone D-isomerase: catC (cgp_2634).
4) 2-Oxo-2,3-dihydrofuran-5-acetate <=> 3-Oxoadipate. 2-Oxo-2,3-dihydrofuran-5-acetate + H2O <=> 3-Oxoadipate (R02991, EC 3.1.1.24). Catalysed by 3-oxoadipate enol-lactonase: pcaD (cgp_2626).

## Phosphate acetyltransferase-acetate kinase pathway, acetyl-CoA => acetate (module M00579, complete in this genome)
1) Acetyl-CoA <=> Acetyl phosphate. Acetyl-CoA + Orthophosphate <=> CoA + Acetyl phosphate (R00230, EC 2.3.1.8). Catalysed by phosphate acetyltransferase: pta (cgp_3048).
2) Acetyl phosphate <=> Acetate. ATP + Acetate <=> ADP + Acetyl phosphate (R00315, EC 2.7.2.1). Catalysed by acetate kinase: ackA (cgp_3047).

## Reductive pentose phosphate cycle (Calvin cycle) (module M00165, partly present)
1) CO2 + D-Ribulose 1,5-bisphosphate <=> 3-Phospho-D-glycerate. Reaction R00024. No gene is listed for this step.
2) 3-Phospho-D-glycerate <=> 3-Phospho-D-glyceroyl phosphate. ATP + 3-Phospho-D-glycerate <=> ADP + 3-Phospho-D-glyceroyl phosphate (R01512, EC 2.7.2.3). Catalysed by phosphoglycerate kinase: pgk (cgp_1790).
3) 3-Phospho-D-glyceroyl phosphate <=> D-Glyceraldehyde 3-phosphate. D-Glyceraldehyde 3-phosphate + Orthophosphate + NAD+ <=> 3-Phospho-D-glyceroyl phosphate + NADH + H+ (R01061, EC 1.2.1.12). Catalysed by glyceraldehyde 3-phosphate dehydrogenase (phosphorylating): gapX (cgp_1069), gap (cgp_1791).
4) D-Glyceraldehyde 3-phosphate <=> Glycerone phosphate (R01015, EC 5.3.1.1). Catalysed by triosephosphate isomerase (TIM): tpi (cgp_1789).
5) D-Glyceraldehyde 3-phosphate + Glycerone phosphate <=> D-Fructose 1,6-bisphosphate. D-Fructose 1,6-bisphosphate <=> Glycerone phosphate + D-Glyceraldehyde 3-phosphate (R01068, EC 4.1.2.13). Catalysed by fructose-bisphosphate aldolase, class II: fda (cgp_3068).
6) D-Fructose 1,6-bisphosphate <=> D-Fructose 6-phosphate. D-Fructose 1,6-bisphosphate + H2O <=> D-Fructose 6-phosphate + Orthophosphate (R00762, EC 3.1.3.11). Catalysed by fructose-1,6-bisphosphatase II: fbp (cgp_1157).
7) D-Fructose 6-phosphate + D-Glyceraldehyde 3-phosphate <=> D-Erythrose 4-phosphate + D-Xylulose 5-phosphate. Reaction R01067 (tkt), as in step 8 of module M00004.
8) D-Erythrose 4-phosphate + Glycerone phosphate <=> Sedoheptulose 1,7-bisphosphate. Sedoheptulose 1,7-bisphosphate <=> Glycerone phosphate + D-Erythrose 4-phosphate (R01829, EC 4.1.2.13). Catalysed by fructose-bisphosphate aldolase, class II: fda.
9) From the product of step 7: D-Erythrose 4-phosphate + D-Fructose 6-phosphate <=> Sedoheptulose 7-phosphate + D-Glyceraldehyde 3-phosphate. Reaction R08575 (tal), as in step 7 of module M00004.
10) From the product of step 8: Sedoheptulose 1,7-bisphosphate <=> Sedoheptulose 7-phosphate. Reaction R01845. No gene is listed for this step.
11) Sedoheptulose 7-phosphate + D-Glyceraldehyde 3-phosphate <=> D-Ribose 5-phosphate + D-Xylulose 5-phosphate. Reaction R01641 (tkt), as in step 6 of module M00004.
12) D-Ribose 5-phosphate <=> D-Ribulose 5-phosphate. Reaction R01056 (rpi), as in step 5 of module M00004.
13) From the product of step 11: D-Xylulose 5-phosphate <=> D-Ribulose 5-phosphate. Reaction R01529 (rpe), as in step 4 of module M00004.
14) D-Ribulose 5-phosphate <=> D-Ribulose 1,5-bisphosphate. Reaction R01523. No gene is listed for this step.

## Reductive citrate cycle (Arnon-Buchanan cycle) (module M00173, partly present)
1) Acetyl-CoA <=> Pyruvate. Reaction R01196 or R10866. No gene is listed for this step.
2) Pyruvate <=> Phosphoenolpyruvate. ATP + Pyruvate + H2O <=> AMP + Phosphoenolpyruvate + Orthophosphate (R00199, EC 2.7.9.2). Catalysed by pyruvate, water dikinase: cgp_0642, cgp_0644.
3) Phosphoenolpyruvate <=> Oxaloacetate. Orthophosphate + Oxaloacetate <=> H2O + Phosphoenolpyruvate + CO2 (R00345, EC 4.1.1.31). Catalysed by phosphoenolpyruvate carboxylase: ppc (cgp_1787).
* Alternative to steps 2-3: Pyruvate <=> Oxaloacetate. ATP + Pyruvate + HCO3- <=> ADP + Orthophosphate + Oxaloacetate (R00344, EC 6.4.1.1). Catalysed by pyruvate carboxylase: pyc (cgp_0791).
4) Oxaloacetate <=> (S)-Malate. Reaction R00342 (mdh), as in step 8 of module M00982.
5) (S)-Malate <=> Fumarate. Reaction R01082 (fum), as in step 7 of module M00982.
6) Fumarate <=> Succinate. Reaction R02164 (sdhA, sdhB, sdhCD), as in step 6 of module M00982.
7) Succinate <=> Succinyl-CoA. ATP + Succinate + CoA <=> ADP + Orthophosphate + Succinyl-CoA (R00405, EC 6.2.1.5). Catalysed by succinyl-CoA synthetase alpha subunit: sucD (cgp_2836); succinyl-CoA synthetase beta subunit: sucC (cgp_2837).
8) Succinyl-CoA <=> 2-Oxoglutarate. Reaction R01197. No gene is listed for this step.
9) 2-Oxoglutarate <=> Isocitrate. Isocitrate + NADP+ <=> 2-Oxoglutarate + CO2 + NADPH + H+ (R00267, EC 1.1.1.42). Catalysed by isocitrate dehydrogenase: icd (cgp_0766).
10) Isocitrate <=> cis-Aconitate. Isocitrate <=> cis-Aconitate + H2O (R01900, EC 4.2.1.3). Catalysed by aconitate hydratase A / 2-methylisocitrate dehydratase: acn.
11) cis-Aconitate <=> Citrate. Citrate <=> cis-Aconitate + H2O (R01325, EC 4.2.1.3). Catalysed by aconitate hydratase A / 2-methylisocitrate dehydratase: acn.
12) Citrate <=> (3S)-Citryl-CoA. Reaction R01322. No gene is listed for this step.
13) (3S)-Citryl-CoA <=> Oxaloacetate + Acetyl-CoA. Reaction R00354. No gene is listed for this step.

## Assimilatory sulfate reduction, sulfate => H2S (module M00176, partly present)
1) Sulfate <=> Adenylyl sulfate. ATP + Sulfate <=> Diphosphate + Adenylyl sulfate (R00529, EC 2.7.7.4). Catalysed by sulfate adenylyltransferase subunit 1: cysN (cgp_3114); sulfate adenylyltransferase subunit 2: cysD (cgp_3115).
2) Adenylyl sulfate <=> 3'-Phosphoadenylyl sulfate. Reaction R00509. No gene is listed for this step.
3) 3'-Phosphoadenylyl sulfate <=> Sulfite. Thioredoxin + 3'-Phosphoadenylyl sulfate <=> Thioredoxin disulfide + Sulfite + Adenosine 3',5'-bisphosphate (R02021, EC 1.8.4.8). Catalysed by phosphoadenosine phosphosulfate reductase: cysH (cgp_3116).
4) Sulfite <=> Hydrogen sulfide. Hydrogen sulfide + 6 Oxidized ferredoxin + 3 H2O <=> Sulfite + 6 Reduced ferredoxin + 6 H+ (R00859, EC 1.8.7.1). Catalysed by sulfite reductase (ferredoxin): cysI (cgp_3118).

## Denitrification, nitrate => nitrogen (module M00529, partly present)
1) Nitrate <=> Nitrite. Nitrite + Acceptor + H2O <=> Nitrate + Reduced acceptor (R00798, EC 1.7.99.-). Catalysed by nitrate reductase / nitrite oxidoreductase, alpha subunit: narG (cgp_1344); nitrate reductase / nitrite oxidoreductase, beta subunit: narH (cgp_1343); nitrate reductase gamma subunit: narI (cgp_1341).
2) Nitrite <=> Nitric oxide. Nitric oxide + H2O + Ferricytochrome c <=> Nitrite + Ferrocytochrome c + H+ (R00783, EC 1.7.2.1). Catalysed by nitrite reductase (NO-forming): cgp_3242. Alternatively: Nitric oxide + H2O + Oxidized azurin <=> Nitrite + Reduced azurin + H+ (R00785, EC 1.7.2.1). Catalysed by nitrite reductase (NO-forming): cgp_3242.
3) Nitric oxide <=> Nitrous oxide. Reaction R00294. No gene is listed for this step.
4) Nitrous oxide <=> Nitrogen. Reaction R02804. No gene is listed for this step.

## Further reactions
* Acetyl-CoA <=> Malonyl-CoA. ATP + Acetyl-CoA + HCO3- <=> ADP + Orthophosphate + Malonyl-CoA (R00742, EC 6.4.1.2). Catalysed by acetyl-CoA/propionyl-CoA/long-chain acyl-CoA carboxylase, biotin carboxylase, biotin carboxyl carrier protein: accBC (cgp_0802).
* Propenoyl-CoA <=> Propanoyl-CoA. Propanoyl-CoA + NADP+ <=> Propenoyl-CoA + NADPH + H+ (R00919, EC 1.3.1.-). Catalysed by acrylyl-CoA reductase (NADPH): cgp_2795.
* Propanoyl-CoA <=> (S)-Methylmalonyl-CoA. ATP + Propanoyl-CoA + HCO3- <=> ADP + Orthophosphate + (S)-Methylmalonyl-CoA (R01859, EC 6.4.1.3). Catalysed by acetyl-CoA/propionyl-CoA/long-chain acyl-CoA carboxylase, biotin carboxylase, biotin carboxyl carrier protein: accBC; propionyl-CoA/long-chain acyl-CoA carboxylase carboxyl transferase subunit: cgp_0811, dtsR1 (cgp_0812); acyl-CoA carboxylase epsilon subunit: cgp_0810.
* (S)-Methylmalonyl-CoA <=> (R)-Methylmalonyl-CoA. (R)-Methylmalonyl-CoA <=> (S)-Methylmalonyl-CoA (R02765, EC 5.1.99.1). Catalysed by methylmalonyl-CoA/ethylmalonyl-CoA epimerase: cgp_1373.
* (R)-Methylmalonyl-CoA <=> Succinyl-CoA (R00833, EC 5.4.99.2). Catalysed by methylmalonyl-CoA mutase: mcmB (cgp_1725), mcmA (cgp_1726).
* Acetoacetyl-CoA <=> Acetyl-CoA. 2 Acetyl-CoA <=> CoA + Acetoacetyl-CoA (R00238, EC 2.3.1.9). Catalysed by acetyl-CoA C-acetyltransferase: pcaF (cgp_2625).
* Catechol <=> 2-Hydroxymuconate semialdehyde. Catechol + Oxygen <=> 2-Hydroxymuconate semialdehyde (R00816, EC 1.13.11.2). Catalysed by catechol 2,3-dioxygenase: cgp_2290.
* 4-Methylcatechol <=> 2-Hydroxy-5-methyl-cis,cis-muconic semialdehyde. 4-Methylcatechol + Oxygen <=> 2-Hydroxy-5-methyl-cis,cis-muconic semialdehyde (R05295, EC 1.13.11.2). Catalysed by catechol 2,3-dioxygenase: cgp_2290.
* (2S)-Ethylmalonyl-CoA <=> (2R)-Ethylmalonyl-CoA (R09979, EC 5.1.99.1). Catalysed by methylmalonyl-CoA/ethylmalonyl-CoA epimerase: cgp_1373.
* Oxaloacetate + Acetyl-CoA <=> Citrate. Citrate + CoA <=> Acetyl-CoA + H2O + Oxaloacetate (R00351, EC 2.3.3.1, 2.3.3.5). Catalysed by citrate synthase: gltA (cgp_0949); 2-methylcitrate synthase: prpC2, prpC1.
* Isocitrate <=> Oxalosuccinate. Isocitrate + NADP+ <=> Oxalosuccinate + NADPH + H+ (R01899, EC 1.1.1.42). Catalysed by isocitrate dehydrogenase: icd.
* Oxalosuccinate <=> 2-Oxoglutarate. Oxalosuccinate <=> 2-Oxoglutarate + CO2 (R00268, EC 1.1.1.42). Catalysed by isocitrate dehydrogenase: icd.
* 2-Oxoglutarate <=> L-Glutamate. L-Glutamate + NADP+ + H2O <=> 2-Oxoglutarate + Ammonia + NADPH + H+ (R00248, EC 1.4.1.13, 1.4.1.4). Catalysed by glutamate dehydrogenase (NADP+): gdh (cgp_2280); glutamate synthase (NADPH) large chain: gltB (cgp_0229); glutamate synthase (NADPH) small chain: gltD (cgp_0230).
* 5-Aminopentanoate <=> 5-Oxopentanoate. 5-Aminopentanoate + 2-Oxoglutarate <=> 5-Oxopentanoate + L-Glutamate (R02274, EC 2.6.1.48). Catalysed by 4-aminobutyrate aminotransferase / (S)-3-amino-2-methylpropionate transaminase / 5-aminovalerate transaminase: gabT (cgp_0566).
* 5-Oxopentanoate <=> Glutarate. 5-Oxopentanoate + NAD+ + H2O <=> Glutarate + NADH + H+ (R02401, EC 1.2.1.20). Catalysed by succinate-semialdehyde dehydrogenase / glutarate-semialdehyde dehydrogenase: gabD3 (cgp_0067), gabD2 (cgp_0567), gabD1 (cgp_3004).
* Glutaryl-CoA <=> Crotonoyl-CoA. Glutaryl-CoA + Electron-transferring flavoprotein <=> Crotonoyl-CoA + Reduced electron-transferring flavoprotein + CO2 (R02488, EC 1.3.8.6). Catalysed by glutaryl-CoA dehydrogenase: fadE (cgp_0346).
* Glycine <=> L-Serine. 5,10-Methylenetetrahydrofolate + Glycine + H2O <=> Tetrahydrofolate + L-Serine (R00945, EC 2.1.2.1). Catalysed by glycine hydroxymethyltransferase: glyA (cgp_1133).
* D-Glycerate <=> 2-Phospho-D-glycerate. D-Glycerate + ATP <=> 2-Phospho-D-glycerate + ADP (R08572, EC 2.7.1.165). Catalysed by glycerate 2-kinase: glxK (cgp_2282).
* 2-Phospho-D-glycerate <=> Phosphoenolpyruvate. 2-Phospho-D-glycerate <=> Phosphoenolpyruvate + H2O (R00658, EC 4.2.1.11). Catalysed by enolase 1/2/3: eno (cgp_1111).
* trans-Cinnamate <=> cis-3-(3-Carboxyethenyl)-3,5-cyclohexadiene-1,2-diol. trans-Cinnamate + Oxygen + NADH + H+ <=> cis-3-(3-Carboxyethenyl)-3,5-cyclohexadiene-1,2-diol + NAD+ (R06783, EC 1.14.12.19). Catalysed by 3-phenylpropionate/trans-cinnamate dioxygenase ferredoxin reductase component: cgp_0639, cgp_2999.
* 10-Formyltetrahydrofolate <=> 5,10-Methenyltetrahydrofolate. 5,10-Methenyltetrahydrofolate + H2O <=> 10-Formyltetrahydrofolate + H+ (R01655, EC 3.5.4.9). Catalysed by methylenetetrahydrofolate dehydrogenase (NADP+) / methenyltetrahydrofolate cyclohydrolase: folD (cgp_0750).
* 5,10-Methenyltetrahydrofolate <=> 5,10-Methylenetetrahydrofolate. 5,10-Methylenetetrahydrofolate + NADP+ <=> 5,10-Methenyltetrahydrofolate + NADPH (R01220, EC 1.5.1.5). Catalysed by methylenetetrahydrofolate dehydrogenase (NADP+) / methenyltetrahydrofolate cyclohydrolase: folD.
* 5,10-Methylenetetrahydrofolate <=> 5-Methyltetrahydrofolate. 5-Methyltetrahydrofolate + NAD+ <=> 5,10-Methylenetetrahydrofolate + NADH + H+ (R07168, EC 1.5.1.54). Catalysed by methylenetetrahydrofolate reductase (NADH): metF (cgp_2383).
* (2R)-3-Sulfolactate <=> 3-Sulfopyruvate. (2R)-3-Sulfolactate + NAD+ <=> 3-Sulfopyruvate + NADH + H+ (R07136, EC 1.1.1.37). Catalysed by malate dehydrogenase: mdh.
* L-Aspartate <=> 4-Phospho-L-aspartate. ATP + L-Aspartate <=> ADP + 4-Phospho-L-aspartate (R00480, EC 2.7.2.4). Catalysed by aspartate kinase: lysC (cgp_0306).
* 4-Phospho-L-aspartate <=> L-Aspartate 4-semialdehyde. L-Aspartate 4-semialdehyde + Orthophosphate + NADP+ <=> 4-Phospho-L-aspartate + NADPH + H+ (R02291, EC 1.2.1.11). Catalysed by aspartate-semialdehyde dehydrogenase: asd (cgp_0307).
* Ascorbate <=> L-Ascorbate 6-phosphate. Protein N(pi)-phospho-L-histidine + Ascorbate <=> Protein histidine + L-Ascorbate 6-phosphate (R07671, EC 2.7.1.194). Catalysed by ascorbate PTS system EIIA or EIIAB component: rmpA (cgp_3366); ascorbate PTS system EIIC component: rmpC (cgp_3365).
* D-Galacturonate <=> D-Tagaturonate (R01983, EC 5.3.1.12). Catalysed by glucuronate isomerase: uxaC (cgp_2731).
* 3-Oxopropanoate <=> Acetyl-CoA. 3-Oxopropanoate + CoA + NAD+ <=> Acetyl-CoA + CO2 + NADH + H+ (R00705, EC 1.2.1.18, 1.2.1.27). Catalysed by malonate-semialdehyde dehydrogenase (acetylating) / methylmalonate-semialdehyde dehydrogenase: iolA (cgp_0199).
* 3-Oxopropanoate <=> Acetyl-CoA. 3-Oxopropanoate + CoA + NADP+ <=> Acetyl-CoA + CO2 + NADPH + H+ (R00706, EC 1.2.1.18). Catalysed by malonate-semialdehyde dehydrogenase (acetylating) / methylmalonate-semialdehyde dehydrogenase: iolA.
* D-Fructose 6-phosphate <=> D-Fructose 1,6-bisphosphate. ATP + D-Fructose 6-phosphate <=> ADP + D-Fructose 1,6-bisphosphate (R00756, EC 2.7.1.11). Catalysed by ATP-dependent phosphofructokinase / diphosphate-dependent phosphofructokinase: pfk (cgp_1409).
* Nitrate <=> Nitrite. Nitrate + Hydroquinone <=> Nitrite + Quinone + H2O (R09497, EC 1.7.5.1). Catalysed by nitrate reductase / nitrite oxidoreductase, alpha subunit: narG; nitrate reductase / nitrite oxidoreductase, beta subunit: narH; nitrate reductase gamma subunit: narI.
* Acetaldehyde <=> Acetate. Acetaldehyde + NAD+ + H2O <=> Acetate + NADH + H+ (R00710, EC 1.2.1.3). Catalysed by aldehyde dehydrogenase (NAD+): betB (cgp_0637), cgp_2953.
* Acetaldehyde <=> Acetate. Acetaldehyde + NADP+ + H2O <=> Acetate + NADPH + H+ (R00711, EC 1.2.1.-). Catalysed by aldehyde dehydrogenase: ald (cgp_3096).
* Succinate <=> Succinyl-CoA. Succinyl-CoA + Acetate <=> Acetyl-CoA + Succinate (R10343, EC 2.8.3.18). Catalysed by succinyl-CoA:acetate CoA-transferase: actA (cgp_2840).
* (S)-Malate <=> Glyoxylate. (S)-Malate + CoA <=> Acetyl-CoA + H2O + Glyoxylate (R00472, EC 2.3.3.9). Catalysed by malate synthase: aceB (cgp_2559).
* Pyruvate <=> Phosphoenolpyruvate. ATP + Pyruvate <=> ADP + Phosphoenolpyruvate (R00200, EC 2.7.1.40). Catalysed by pyruvate kinase: pyk (cgp_2291), cgp_3218.
* Pyruvate <=> Acetyl-CoA. Pyruvate + CoA + NAD+ <=> Acetyl-CoA + CO2 + NADH + H+ (R00209, EC 1.2.1.104). Catalysed by pyruvate dehydrogenase E1 component: aceE (cgp_2466); dihydrolipoyl dehydrogenase: lpd (cgp_0441); pyruvate dehydrogenase E2 component (dihydrolipoyllysine-residue acetyltransferase): sucB (cgp_2421).
* Succinate semialdehyde <=> Succinate. Succinate semialdehyde + NAD+ + H2O <=> Succinate + NADH + H+ (R00713, EC 1.2.1.16). Catalysed by succinate-semialdehyde dehydrogenase / glutarate-semialdehyde dehydrogenase: gabD3, gabD2, gabD1.
* Succinate semialdehyde <=> Succinate. Succinate semialdehyde + NADP+ + H2O <=> Succinate + NADPH + H+ (R00714, EC 1.2.1.16, 1.2.1.79). Catalysed by succinate-semialdehyde dehydrogenase / glutarate-semialdehyde dehydrogenase: gabD3, gabD2, gabD1.
* 4-Methylcatechol <=> 3-Methyl-cis,cis-hexadienedioate. 4-Methylcatechol + Oxygen <=> 3-Methyl-cis,cis-hexadienedioate (R05299, EC 1.13.11.1). Catalysed by catechol 1,2-dioxygenase: catA.
* 3-Methyl-cis,cis-hexadienedioate <=> 3-Methylmuconolactone (R09229, EC 5.5.1.1). Catalysed by muconate cycloisomerase: catB.
* Oxaloacetate <=> Phosphoenolpyruvate. GTP + Oxaloacetate <=> GDP + Phosphoenolpyruvate + CO2 (R00431, EC 4.1.1.32). Catalysed by phosphoenolpyruvate carboxykinase (GTP): pck (cgp_3169).
* Oxaloacetate <=> Phosphoenolpyruvate. ITP + Oxaloacetate <=> IDP + Phosphoenolpyruvate + CO2 (R00726, EC 4.1.1.32). Catalysed by phosphoenolpyruvate carboxykinase (GTP): pck.
* L-Glutamate <=> L-Glutamine. 2 L-Glutamate + NADP+ <=> L-Glutamine + 2-Oxoglutarate + NADPH + H+ (R00114, EC 1.4.1.13). Catalysed by glutamate synthase (NADPH) large chain: gltB; glutamate synthase (NADPH) small chain: gltD.
* 2-Oxoglutarate <=> Succinyl-CoA. 2-Oxoglutarate + CoA + NAD+ <=> Succinyl-CoA + CO2 + NADH + H+ (R08549, EC 1.2.1.105). Catalysed by dihydrolipoyl dehydrogenase: lpd; multifunctional 2-oxoglutarate metabolism enzyme: odhA (cgp_1280).
* 4-Aminobutanoate <=> Succinate semialdehyde. 4-Aminobutanoate + 2-Oxoglutarate <=> Succinate semialdehyde + L-Glutamate (R01648, EC 2.6.1.19). Catalysed by 4-aminobutyrate aminotransferase / (S)-3-amino-2-methylpropionate transaminase / 5-aminovalerate transaminase: gabT.
* L-Glutamate <=> L-Glutamyl-tRNA(Glu). tRNA(Glu) + L-Glutamate + ATP <=> L-Glutamyl-tRNA(Glu) + Diphosphate + AMP (R05578, EC 6.1.1.17). Catalysed by glutamyl-tRNA synthetase: gltX (cgp_0289), gltS (cgp_1463).
* L-Glutamyl-tRNA(Glu) <=> (S)-4-Amino-5-oxopentanoate. L-Glutamyl-tRNA(Glu) + NADPH + H+ <=> (S)-4-Amino-5-oxopentanoate + tRNA(Glu) + NADP+ (R04109, EC 1.2.1.70). Catalysed by glutamyl-tRNA reductase: hemA (cgp_0497).
* (S)-4-Amino-5-oxopentanoate <=> 5-Aminolevulinate. 5-Aminolevulinate <=> (S)-4-Amino-5-oxopentanoate (R02272, EC 5.4.3.8). Catalysed by glutamate-1-semialdehyde 2,1-aminomutase: hemL (cgp_0518).
